Organism: Homo sapiens
Category: Metabolic

Summary:
A triglyceride (TG, triacylglycerol, TAG, or triacylglyceride) is an ester derived from glycerol and three fatty acids. Triglycerides are the main constituents of body fat in humans and other animals, as well as vegetable fat. They are also present in the blood to enable the bidirectional transference of adipose fat and blood glucose from the liver, and are a major component of human skin oils. (Wikipedia) De novo biosynthesis of triglycerides is also known as the phosphatidic acid pathway, and it is mainly associated with the liver and adipose tissue. All membrane-localized enzymes are coloured dark green in the image. First, dihydroxyacetone phosphate (or glycerone phosphate) from glycolysis is used by the cytosolic enzyme glycerol-3-phosphate dehydrogenase [NAD(+)] to synthesize sn-glycerol 3-phosphate. Second, the mitochondrial outer membrane enzyme glycerol-3-phosphate acyltransferase esterifies an acyl-group to the sn-1 position of sn-glycerol 3-phosphate to form 1-acyl-sn-glycerol 3-phosphate (lysophosphatidic acid or LPA). The next three steps are localized to the endoplasmic reticulum membrane. The enzyme 1-acyl-sn-glycerol-3-phosphate acyltransferase converts LPA into phosphatidic acid (1,2-diacyl-sn-glycerol 3-phosphate) by esterifying an acyl-group to the sn-2 position of the glycerol backbone. Next, magnesium-dependent phosphatidate phosphatase catalyzes the conversion of phosphatidic acid into diacylglycerol. Last, the enzyme diacylglycerol O-acyltransferase synthesizes triacylglycerol from diacylglycerol and a fatty acyl-CoA.

Proteins:
Glycerol-3-phosphate acyltransferase 1, mitochondrial (GPAM, Q9HCL2); Glycerol-3-phosphate dehydrogenase [NAD(+)], cytoplasmic (GPD1, P21695); 1-acyl-sn-glycerol-3-phosphate acyltransferase alpha (AGPAT1, Q99943); Diacylglycerol O-acyltransferase 1 (DGAT1, O75907); Phosphatidate phosphatase LPIN1 (LPIN1, Q14693)

Metabolites:
Coenzyme A; DG(i-22:0/17:0/0:0); Dihydroxyacetone phosphate; Glycerol 3-phosphate; Heptadecanoyl-CoA; Hydrogen Ion; Isodocosanoyl-CoA; Isoeicosanoyl-CoA; LPA(i-22:0/0:0); NAD; NADH; PA(i-22:0/17:0); Phosphate; TG(i-22:0/17:0/i-20:0); Water

Steps:
1. NADH + Dihydroxyacetone phosphate + Hydrogen Ion => NAD + Glycerol 3-phosphate; catalyst: Glycerol-3-phosphate dehydrogenase [NAD(+)], cytoplasmic (GPD1)
2. Isodocosanoyl-CoA + Glycerol 3-phosphate => Coenzyme A + LPA(i-22:0/0:0); catalyst: Glycerol-3-phosphate acyltransferase 1, mitochondrial (GPAM)
3. Heptadecanoyl-CoA + LPA(i-22:0/0:0) => Coenzyme A + PA(i-22:0/17:0); catalyst: 1-acyl-sn-glycerol-3-phosphate acyltransferase alpha (AGPAT1)
4. Water + PA(i-22:0/17:0) => DG(i-22:0/17:0/0:0) + Phosphate; catalyst: Phosphatidate phosphatase LPIN1 (LPIN1)
5. DG(i-22:0/17:0/0:0) + Isoeicosanoyl-CoA => Coenzyme A + TG(i-22:0/17:0/i-20:0); catalyst: Diacylglycerol O-acyltransferase 1 (DGAT1)

Linked pathways:
Glycolysis via Dihydroxyacetone phosphate

References:
PMID 18238778, PMID 21873652, PMID 16214399, PMID 8944226, PMID 24549054, PMID 7772607, PMID 14702039, PMID 17974005

Pathway: De Novo Triacylglycerol Biosynthesis TG(i-22:0/17:0/i-20:0) (SMP0041779, PW042683)